Path2Models BMID000000142369: Lipoic acid metabolism
Organism: Mycobacterium bovis BCG str. Korea 1168P
4 reactions and 2 genes.
The model assigns no subsystems; reactions are grouped by the KEGG pathway of their KEGG reaction, so a group may be only a fragment of its pathway. Arrows are two-way because the pipeline did not curate directions.

- 2 5'-deoxyadenosine + 2 L-methionine zwitterion + a [lipoyl-carrier protein] N6-lipoyl-L-lysine <-> 2 S-adenosyl-L-methionine + Protein N6-(octanoyl)lysine + 2 a sulfur acceptor in the intracellular. protein N6-(octanoyl)lysine:sulfur sulfurtransferase (EC 2.8.1.8), encoded by K60_023000.
- apoprotein + octanoyl-[acyl-carrier protein] <-> Protein N6-(octanoyl)lysine + holo-[acyl-carrier protein] in the intracellular. octanoyl-[acp]:protein N6-octanoyltransferase (EC 2.3.1.181), encoded by K60_022990.
- holo-[acyl-carrier protein] + a [lipoyl-carrier protein] N6-lipoyl-L-lysine <-> Lipoyl-[acp] + apoprotein in the intracellular. lipoyl-[acp]:protein N6-lipoyltransferase (EC 2.3.1.181), encoded by K60_022990.
- 2 5'-deoxyadenosine + 2 L-methionine zwitterion + Lipoyl-[acp] <-> 2 S-adenosyl-L-methionine + 2 a sulfur acceptor + octanoyl-[acyl-carrier protein] in the intracellular. octanoyl-[acp]:sulfur sulfurtransferase (EC 2.8.1.8), encoded by K60_023000.

Genes: K60_023000, K60_022990